One subsystem of filtered-Reactions.tbl (DriesClose/Validation-PaRMMoSaHN), a genome-scale metabolic model of an organism or community that the file does not name: 3 reactions and 1 gene.

1. rxn04674, EC 2.1.1.163
   S-Adenosyl-L-methionine + Demethylphylloquinone => H+ + S-Adenosyl-homocysteine + Vitamin K1  (cytosol)
   Genes: EGBHEG_02625

2. S-adenosylmethione:2-demthylmenaquinole methyltransferase (menaquinone 8), EC 2.1.1.163
   S-Adenosyl-L-methionine + 2-Demethylmenaquinol 8 => H+ + S-Adenosyl-homocysteine + Menaquinol 8  (cytosol)
   Genes: EGBHEG_02625

3. RXN-9220, EC 2.1.1.163
   S-Adenosyl-L-methionine + 2-[(2E,6E,10E,14E,18E)-3,7,11,15,19,23-hexamethyltetracosa-2,6,10,14,18,22-hexaen-1-yl]naphthalene-1,4-diol => H+ + S-Adenosyl-homocysteine + Menaquinol6  (cytosol)
   Genes: EGBHEG_02625

Subsystem: menaquinol-9 biosynthesis